2702.105 (emmamglass/Gardnerella_Pangenome): Nitrogen metabolism
Organism: Gardnerella vaginalis
3 reactions and 5 genes.
The model file names no subsystems; reactions are grouped by the subsystem or pathway that their identifiers have in BiGG, VMH, KEGG or MetaCyc, so a group may be only a fragment of its pathway.
Gene identifiers with a prefix, such as mah:MEALZ_2286, appear to be sequence matches in KEGG and can belong to other species.

1. ammonium-hydroxide:NADP+ oxidoreductase (rxn14028_c), EC 1.7.1.4
   3 NADH + Nitrite + 4 H+ -> 3 NAD + NH4OH + H2O  (cytosol)
   Genes: mah:MEALZ_2286

2. ATP:carbamate phosphotransferase (rxn01016_c), EC 2.7.2.2
   Carbamate + ATP <-> ADP + Carbamoylphosphate  (cytosol)
   Genes: haxi:HAALTHF_04080n or gvg:HMPREF0421_20757 or gvg:HMPREF0421_20758

3. reduced ferredoxin:dinitrogen oxidoreductase (ATP-hydrolysing) (rxn06874_c), EC 1.18.6.1
   N2 + 16 H2O + 16 ATP + 8 Reducedferredoxin <-> H2 + 16 ADP + 16 Phosphate + 2 NH3 + 6 H+ + 8 Oxidizedferredoxin  (cytosol)
   Genes: cyp:PCC8801_1785